B_longum_NCC2705 (cumbof/muODE): L-leucine biosynthesis
Organism: an organism or community that the file does not name
11 reactions and 5 genes.

- NAD + D-erythro-3-Methylmalate -> CO2 + NADH + 2-Oxobutyrate in the cytosol. (2R,3S)-3-methylmalate:NAD+ oxidoreductase (EC 1.1.1.85), encoded by NC_004307_2_918. KEGG R00994; MetaNetX MNXR106779.
- 2-Oxoglutarate + L-Leucine <-> L-Glutamate + 4MOP in the cytosol. L-Leucine:2-oxoglutarate aminotransferase (EC 2.6.1.42), encoded by NC_004307_2_539. KEGG R01090; MetaNetX MNXR96229.
- 2-Oxoglutarate + L-Valine <-> L-Glutamate + 3-Methyl-2-oxobutanoate in the cytosol. L-Valine:2-oxoglutarate aminotransferase (EC 2.6.1.42), encoded by NC_004307_2_539. KEGG R01214; MetaNetX MNXR96230.
- 2-Oxoglutarate + L-Isoleucine <-> L-Glutamate + 3MOP in the cytosol. L-Isoleucine:2-oxoglutarate aminotransferase (EC 2.6.1.42), encoded by NC_004307_2_539. KEGG R02199; MetaNetX MNXR96228.
- H2O + Acetyl-CoA + 3-Methyl-2-oxobutanoate -> H+ + CoA + 2-Isopropylmalate in the cytosol. acetyl-CoA:3-methyl-2-oxobutanoate C-acetyltransferase (thioester-hydrolysing, carboxymethyl-forming) (EC 2.3.3.13), encoded by NC_004307_2_1212. KEGG R01213; MetaNetX MNXR100879.
- 2-Isopropylmalate <-> H2O + 2-Isopropylmaleate in the cytosol. 2-Isopropylmalate hydro-lyase (EC 4.2.1.33), encoded by NC_004307_2_1516 and NC_004307_2_1517. KEGG R03968; MetaNetX MNXR100826.
- 3-Isopropylmalate <-> H2O + 2-Isopropylmaleate in the cytosol. 3-Isopropylmalate hydro-lyase (EC 4.2.1.33), encoded by NC_004307_2_1516 and NC_004307_2_1517. KEGG R04001; MetaNetX MNXR100827.
- 2-Isopropylmalate <-> 3-Isopropylmalate in the cytosol. 3-isopropylmalate dehydratase (EC 4.2.1.33), encoded by NC_004307_2_1516 and NC_004307_2_1517. KEGG R10170; MetaNetX MNXR113536.
- NAD + 3-Isopropylmalate <-> H+ + NADH + 2-isopropyl-3-oxosuccinate in the cytosol. 3-Isopropylmalate:NAD+ oxidoreductase (EC 1.1.1.85), encoded by NC_004307_2_918. KEGG R04426; MetaNetX MNXR100878.
- H+ + 2-isopropyl-3-oxosuccinate -> CO2 + 4MOP in the cytosol. 2-Oxo-4-methyl-3-carboxypentanoate decarboxylation (EC 1.1.1.85), no gene assigned. KEGG R01652; MetaNetX MNXR102180.
- NAD + 3-Isopropylmalate -> CO2 + NADH + 4MOP in the cytosol. 3-isopropylmalate dehydrogenase (EC 1.1.1.85), encoded by NC_004307_2_918. KEGG R10052; MetaNetX MNXR113436.